# Quorum sensing - Acinetobacter sp. Ac-14
KEGG pathway acic02024
Organism: Acinetobacter sp. Ac-14 (Prokaryotes > Bacteria > other Gammaproteobacteria > Acinetobacter)
The steps and any description are KEGG's general ones. This genome's genes are matched to them by orthology.
Only part of this genome's gene assignments is listed here.
Class: Cellular Processes > Cellular community - prokaryotes

[Genes]
- IOD65_00635: phospholipase C, phosphocholine-specific [K01114; EC 3.1.4.3]
- ribA (IOD65_02935): GTP cyclohydrolase II [K01497; EC 3.5.4.25]
- trpE (IOD65_18300): anthranilate synthase component I [K01657; EC 4.1.3.27]
- secA (IOD65_03995): preprotein translocase subunit SecA [K03070; EC 7.4.2.8]
- secB (IOD65_17100): preprotein translocase subunit SecB [K03071]
- secE (IOD65_18265): preprotein translocase subunit SecE [K03073]
- secG (IOD65_17995): preprotein translocase subunit SecG [K03075]
- secY (IOD65_03180): preprotein translocase subunit SecY [K03076]
- ffh (IOD65_15715): signal recognition particle subunit SRP54 [K03106; EC 3.6.5.4]
- ftsY (IOD65_08905): fused signal recognition particle receptor [K03110]
- yajC (IOD65_03730): preprotein translocase subunit YajC [K03210]
- yidC (IOD65_00950): YidC/Oxa1 family membrane protein insertase [K03217]
- hfq (IOD65_07950): host factor-I protein [K03666]
- ribD (IOD65_18550): diaminohydroxyphosphoribosylaminopyrimidine deaminase / 5-amino-6-(5-phosphoribosylamino)uracil reductase [K11752; EC 3.5.4.26, 1.1.1.193]
- adeK (IOD65_04830): multidrug efflux RND transporter outer membrane channel subunit AdeK [K18139]
